One subsystem of SRR9274767.asm1 (Gibbons-Lab/2021_microbiome_course_data), a genome-scale metabolic model of an organism or community that the file does not name: 6 reactions and 4 genes.
The model file names no subsystems; reactions are grouped by the subsystem or pathway that their identifiers have in BiGG, VMH, KEGG or MetaCyc, so a group may be only a fragment of its pathway.

- ATP [cytosol] + Fe(III)dicitrate [periplasm] + H2O [cytosol] → ADP [cytosol] + Fe(III)dicitrate [cytosol] + H+ [cytosol] + Phosphate [cytosol]. Iron transport from ferric dicitrate via ABC system  periplasm, encoded by k141_397_3 or (k141_2141_102 and k141_3028_2).
- 2 Citrate + Iron (Fe3+) ⇌ Fe(III)dicitrate in the cytosol. Ferric dicitrate chelation, spontaneous (no gene).
- Ferrypyoverdine P putida KT2440 specific [extracellular space] + H+ [periplasm] → Ferrypyoverdine P putida KT2440 specific [periplasm] + H+ [cytosol]. Ferrypioverdine  Pputida specific  Ton dependent transport, no gene assigned.
- 2 Ferrypyoverdine P putida KT2440 specific + Reduced pyrroloquinoline-quinone ⇌ 2 Fe2+ + 2 H+ + Pyrroloquinoline-quinone + 2 Pyoverdine P putida specific in the periplasm. Ferrypyoverdine  dissociation reduction  Pputida specific, no gene assigned.
- ATP [cytosol] + H2O [cytosol] + Pyoverdine P putida specific [periplasm] → ADP [cytosol] + H+ [cytosol] + Phosphate [cytosol] + Pyoverdine P putida specific [extracellular space]. Pyoverdine export system, encoded by k141_1176_14.
- Iron (Fe3+) + Pyoverdine P putida specific ⇌ Ferrypyoverdine P putida KT2440 specific in the extracellular space. Ferripyoverdine complex formation  P putida KT2440 specific, spontaneous (no gene).

Genes: k141_397_3, k141_2141_102, k141_3028_2, k141_1176_14

Subsystem: Iron uptake and metabolism